AGORA2 Salmonella enterica subsp enterica serovar Agona str 62 H 72: Tyrosine metabolism
Organism: Salmonella enterica subsp enterica serovar Agona str 62 H 72
20 reactions and 29 genes.

- 3,4-Dihydroxymandelaldehyde + H+ + NADH <-> 3,4-Dihydroxyphenylethyleneglycol + NAD+ in the cytosol. 3, 4-Dihydroxyphenylethyleneglycol:NAD+ Oxidoreductase (EC 1.1.1.1), encoded by WP_000152567.1 or WP_000864936.1 or SA62_RS24955 or SA62_RS16500 or SA62_RS27865.
- 3-Hydroxyphenylacetate + H+ + NADH + O2 -> (3,4-dihydroxyphenyl)acetate + H2O + NAD+ in the cytosol. 3-Hydroxyphenylacetate,NADH:oxygen oxidoreductase (3-hydroxylating) (EC 1.14.13.3), encoded by SA62_RS18510.
- (3,4-dihydroxyphenyl)acetate + O2 -> 5-Carboxymethyl-2-hydroxymuconate semialdehyde + H+ in the cytosol. 3,4-dihydroxyphenylacetate 2,3-dioxygenase (EC 1.13.11.15), encoded by (SA62_RS18530 or WP_000516978.1) or (WP_000516978.1 or SA62_RS18530).
- 5-Carboxymethyl-2-hydroxymuconate semialdehyde + H2O + NAD+ -> 5-Carboxymethyl-2-hydroxymuconate + 2 H+ + NADH in the cytosol. 4 carboxy 2 hydroxymuconate 6 semialdehyde dehydrogenase (EC 1.1.1.312), encoded by SA62_RS18525 or WP_000723524.1.
- 5-Carboxymethyl-2-hydroxymuconate <-> 5-Carboxy-2-oxohept-3-enedioate in the cytosol. 5 carboxymethyl 2 hydroxymuconate delta isomerase (EC 5.3.3.10), encoded by SA62_RS18535.
- 5-Carboxy-2-oxohept-3-enedioate + H+ -> 2-Hydroxyhepta-2-4-dienedioate + CO2 in the cytosol. 5 carboxy 2 oxohept 3 enedioate decarboxylation (EC 4.1.1.68), encoded by SA62_RS18520.
- 2-Hydroxyhepta-2-4-dienedioate <-> 2-Oxohept-3-ene-1,7-dioate in the cytosol. 2-hydroxyhepta-2,4-diene-1,7-dioate isomerase (EC 4.1.1.68), encoded by SA62_RS18520 or WP_000679210.1.
- 2-Oxohept-3-ene-1,7-dioate + H2O -> 2,4-Dihydroxyhept-2-enedioate in the cytosol. 2-oxo-hept-3-ene-1,7-dioate hydratase (EC 4.2.1.-), encoded by SA62_RS18540 or WP_000884794.1.
- 2,4-Dihydroxyhept-2-enedioate -> Pyruvate + Succinic semialdehyde in the cytosol. 2,4-dihydroxyhept-2-ene-1,7-dioic acid aldolase (EC 4.1.2.52), encoded by SA62_RS18545.
- 2,5-dihydroxybenzoate + O2 <-> H+ + Maleylpyruvate in the cytosol. Gentisate:oxygen 1,2-oxidoreductase (decyclizing), encoded by SA62_RS27545 or WP_001289857.1.
- Maleylpyruvate <-> 3-Fumarylpyruvate in the cytosol. 3-Maleylpyruvate cis-trans-isomerase, encoded by WP_000969432.1 or WP_000861341.1.
- L-Arogenate + NAD+ <-> CO2 + NADH + L-tyrosine in the cytosol. Arogenate dehydrogenase (NAD+) (EC 1.3.1.43), encoded by 1265666.3.81_10_23.peg.
- S-Adenosyl-L-methionine + NADPH + L-tyrosine <-> 5-Deoxyadenosine + H+ + Iminoglycine + L-methionine + NADP+ + p-Cresol in the cytosol. 2-iminoacetate synthase, encoded by 1265666.3.3384.peg.
- 2-Oxoglutarate + L-tyrosine <-> 3-(4-hydroxyphenyl)pyruvate + L-glutamate in the cytosol. Tyrosine Transaminase (EC 2.6.1.1, 2.6.1.5, 2.6.1.57, 2.6.1.9), encoded by 1265666.3.2062_16.peg or 1265666.3.2511_21.peg or 1265666.3.2897_20.peg.
- 2 3-(4-hydroxyphenyl)pyruvate + O2 -> 2 4-hydroxyphenylacetate + 2 CO2 in the cytosol. 4-Hydroxyphenylpyruvate:oxygen oxidoreductase (decarboxylating), encoded by WP_000815324.1.
- 4-hydroxyphenylacetate + H+ + NADH + O2 -> (3,4-dihydroxyphenyl)acetate + H2O + NAD+ in the cytosol. 4-hydroxyphenylacetate,nadh[c]:oxygen oxidoreductase (3-hydroxylating) (EC 1.14.13.3), encoded by SA62_RS18510.
- NAD+ + Prephenate -> 3-(4-hydroxyphenyl)pyruvate + CO2 + NADH in the cytosol. prephenate dehydrogenase (EC 1.3.1.12), encoded by 1265666.3.81_10_23.peg.
- NADP+ + Prephenate -> 3-(4-hydroxyphenyl)pyruvate + CO2 + NADPH in the cytosol. PrephenateNADP+ oxidoreductase(decarboxylating) (EC 1.3.1.13), encoded by SA62_RS07340.
- ATP + H+ + Protein tyrosine <-> Protein Tyrosine Phosphate + ADP in the cytosol. ATP:[protein]-L-tyrosine O-phosphotransferase (receptor-type), encoded by WP_001145339.1.
- S-Adenosyl-L-methionine + Tyramine -> N-methyltyraminium + S-Adenosyl-L-homocysteine + H+ in the cytosol. Catechol O-Methyltransferase (EC 2.1.1.6), encoded by SA62_RS20230.

Genes: 1265666.3.3384.peg, WP_000152567.1, WP_000864936.1, SA62_RS24955, SA62_RS16500, SA62_RS27865, WP_000815324.1, SA62_RS18510, SA62_RS18525, WP_000723524.1, SA62_RS18520, SA62_RS18535, SA62_RS18545, SA62_RS18530, WP_000516978.1, SA62_RS27545, WP_001289857.1, WP_000679210.1, 1265666.3.81_10_23.peg, WP_000969432.1, WP_000861341.1, SA62_RS18540, WP_000884794.1, SA62_RS07340, WP_001145339.1, SA62_RS20230, 1265666.3.2062_16.peg, 1265666.3.2511_21.peg, 1265666.3.2897_20.peg